ABC transporters - Klebsiella sp. MPUS7
KEGG pathway klp02010
Organism: Klebsiella sp. MPUS7 (Prokaryotes > Bacteria > Enterobacteria > Klebsiella)
Genes are placed on KEGG's reference pathway by orthology. The organism may not use every step.
Only part of this genome's gene assignments is listed here.
Class: Environmental Information Processing > Membrane transport

[Interactions and regulation (reference wiring, genes placed by orthology)]
- Sulfate/Thiosulfate is linked to cysT (relation type not given).
- Orthophosphate is linked to the complex of pstA + pstC + pstS (relation type not given).
- Nitrate/Nitrite/Cyanate is linked to ntrB (relation type not given).
- L-Lysine/L-Arginine/L-Ornithine is linked to the complex of GUC22_08370 [hisQ] + hisP (relation type not given).
- L-Glutamine is linked to the complex of glnQ + glnP + glnH (relation type not given).
- Orthophosphoric monoester is linked to the complex of phnC + phnE + phnD (relation type not given).
- L-Histidine is linked to the complex of hisP + GUC22_08370 [hisQ] (relation type not given).
- Taurine is linked to the complex of tauB + tauA (relation type not given).
- Alkanesulfonate is linked to ssuB (relation type not given).
- 4-Amino-5-hydroxymethyl-2-methylpyrimidine/N-Formyl-4-amino-5-aminomethyl-2-methylpyrimidine is linked to GUC22_13335 [thiX] (relation type not given).
- L-Arginine is linked to artM (relation type not given).
- L-Glutamate/L-Aspartate is linked to gltK (relation type not given).
- Spermidine/Putrescine is linked to the complex of potA + potB + potC + potD (relation type not given).
- Thiamine is linked to thiQ (relation type not given).
- Molybdate is linked to the complex of modF + modA (relation type not given).
- L-Cystine is linked to the complex of yecC + tcyL + tcyJ (relation type not given).
- Lipoprotein is linked to lolE/lolC (relation type not given).
- Putrescine is linked to the complex of potI + potH (relation type not given).
- Lipopolysaccharide is linked to the complex of lptB + lptG + lptF (relation type not given).
- Maltose/Maltodextrin is linked to the complex of ugpC/malK + malG + malF + malE (relation type not given).
- Betaine/Choline/L-Proline is linked to the complex of proW + proX (relation type not given).
- Betaine/Choline/L-Proline is linked to GUC22_08100 [opuC]/GUC22_10260 [opuC] (relation type not given).
- Galactose oligosaccharide/Cyclomaltodextrin/Maltodextrin is linked to the complex of ugpC/malK + GUC22_20590 [ganQ] + GUC22_20600 [cycB] (relation type not given).
- L-Valine/L-Leucine/L-Isoleucine is linked to the complex of GUC22_20060 [livF] + GUC22_20050 [livM] + livk (relation type not given).
- Melibiose/Raffinose/Isomaltotriose is linked to ugpC (relation type not given).
- Mannitol/D-Sorbitol is linked to ugpC/malK (relation type not given).
- D-Methionine is linked to GUC22_10760 [metQ] (relation type not given).
- Urea is linked to the complex of urtD + urtC + urtB + urtA (relation type not given).
- Sucrose/Maltose/alpha,alpha-Trehalose is linked to ugpC (relation type not given).
- Pectate/D-Galacturonate is linked to the complex of ugpC + GUC22_04470 [togM] (relation type not given).
- Oligopeptide is linked to the complex of oppF + oppD + oppC + oppB (relation type not given).
- Dipeptide/Heme/5-Aminolevulinate is linked to the complex of dppF + dppD + dppC + dppB (relation type not given).
- alpha,alpha-Trehalose/Maltose is linked to ugpC/malK (relation type not given).
- Glutathione is linked to the complex of gsiA + gsiD + gsiB (relation type not given).
- Nickel(2+) is linked to the complex of nikE + nikD + nikA (relation type not given).
- Cellobiose is linked to ugpC (relation type not given).
- alpha-1,5-L-Arabinobiose/alpha-1,5-L-Arabinotriose/alpha-1,5-L-Arabinotetraose is linked to ugpC (relation type not given).
- Chitobiose is linked to ugpC (relation type not given).
- Fe(III)dicitrate is linked to fecE (relation type not given).
- Phospholipid is linked to the complex of mlaF + mlaE + mlaC + mlaD + mlaB (relation type not given).
- Vitamin B12 is linked to the complex of btuD + btuC + btuF (relation type not given).
- Coelichelin/Fe-enterobactin is linked to the complex of fepB + fepD + fepC + fepG (relation type not given).
- Fe(III)hydroxamate is linked to the complex of fhuD + fhuC (relation type not given).
- D-Glucose/D-Mannose is linked to ugpC (relation type not given).
- Zinc cation is linked to the complex of znuC + znuB + znuA (relation type not given).
- Fe2+/Manganese is linked to the complex of sitD + sitC (relation type not given).
- L-Arabinose is linked to the complex of araH + GUC22_09645 [araF] (relation type not given).
- Methyl beta-D-galactoside is linked to the complex of mglA + mglC + mglB (relation type not given).
- D-Xylose is linked to the complex of GUC22_00940 [xylH] + xylF (relation type not given).
- AI-2/D-Ribose/D-Xylose is linked to GUC22_19395 [rbsC] (relation type not given).
- D-Galactofuranose is linked to GUC22_24235 [ytfQ] (relation type not given).
- Cobalt ion is linked to cbiM (relation type not given).
- Nickel is linked to cbiM (relation type not given).
- D-Allose is linked to the complex of alsA + alsB (relation type not given).
- D-Rhamnose is linked to rhaS (relation type not given).
- AI-2 is linked to the complex of lsrA + GUC22_03230 [lsrD] + lsrB (relation type not given).
- Biotin is linked to GUC22_03845 [ecfT] (relation type not given).

[Genes]
- GUC22_20060: ATP-binding cassette domain-containing protein [K01996]
- GUC22_20050: ABC transporter ATP-binding protein [K01998]
- livk (GUC22_01610): high-affinity branched-chain amino acid ABC transporter substrate-binding protein LivK [K01999]
- proW (GUC22_05860): glycine betaine/proline transport system permease protein [K02001]
- proX (GUC22_05855): glycine betaine/proline transport system substrate-binding protein [K02002]
- cbiM (GUC22_04805): cobalt/nickel transport system permease protein [K02007]
- modA (GUC22_18630): molybdate transport system substrate-binding protein [K02020]
- pstC (GUC22_27110): phosphate transport system permease protein [K02037]
- pstA (GUC22_27115): phosphate transport system permease protein [K02038]
- pstS (GUC22_27105): phosphate transport system substrate-binding protein [K02040]
- phnC (GUC22_21370): phosphonate transport system ATP-binding protein [K02041; EC 7.3.2.2]
- phnE (GUC22_21380): phosphonate transport system permease protein [K02042]
- phnE (GUC22_21385): phosphonate transport system permease protein [K02042]
- phnD (GUC22_21375): phosphonate transport system substrate-binding protein [K02044]
- cysT (GUC22_06920): sulfate/thiosulfate transport system permease protein [K02046]
- thiQ (GUC22_22705): thiamine transport system ATP-binding protein [K02062; EC 7.6.2.15]
- mlaF (GUC22_02670): phospholipid/cholesterol/gamma-HCH transport system ATP-binding protein [K02065]
- mlaE (GUC22_02675): phospholipid/cholesterol/gamma-HCH transport system permease protein [K02066]
- mlaD (GUC22_02680): phospholipid/cholesterol/gamma-HCH transport system substrate-binding protein [K02067]
- GUC22_10760: MetQ/NlpA family lipoprotein [K02073]
- tcyJ (GUC22_09525): L-cystine transport system substrate-binding protein [K02424]
- modF (GUC22_18645): molybdate transport system ATP-binding protein [K05776]
- GUC22_08100: ABC transporter substrate-binding protein [K05845]
- GUC22_10260: quaternary ammonium transporter [K05845]
- btuC (GUC22_10755): vitamin B12 transport system permease protein [K06073]
- btuD (GUC22_10770): vitamin B12 transport system ATP-binding protein [K06074; EC 7.6.2.8]
- rbsD (GUC22_27000): D-ribose pyranase [K06726; EC 5.4.99.62]
- btuF (GUC22_22075): vitamin B12 transport system substrate-binding protein [K06858]
- lptB (GUC22_02640): lipopolysaccharide export system ATP-binding protein [K06861; EC 7.5.2.5]
- lptF (GUC22_23990): lipopolysaccharide export system permease protein [K07091]
- mlaB (GUC22_02690): phospholipid transport system transporter-binding protein [K07122]
- mlaC (GUC22_02685): phospholipid transport system substrate-binding protein [K07323]
- lolE (GUC22_16070): lipoprotein-releasing system permease protein [K09808]
- lolC (GUC22_16080): lipoprotein-releasing system permease protein [K09808]
- ftsX (GUC22_01570): cell division transport system permease protein [K09811]
- ftsE (GUC22_01565): cell division transport system ATP-binding protein [K09812]
- znuA (GUC22_09770): zinc transport system substrate-binding protein [K09815]
- znuB (GUC22_09760): zinc transport system permease protein [K09816]
- znuC (GUC22_09765): zinc transport system ATP-binding protein [K09817; EC 7.2.2.20]
- artM (GUC22_17740): arginine transport system permease protein [K09998]
- gltK (GUC22_19195): glutamate/aspartate transport system permease protein [K10002]
- tcyL (GUC22_09535): L-cystine transport system permease protein [K10009]
- yecC (GUC22_09540): L-cystine transport system ATP-binding protein [K10010; EC 7.4.2.1]
- GUC22_08370: ABC transporter permease subunit [K10016]
- hisP (GUC22_07305): histidine transport system ATP-binding protein [K10017; EC 7.4.2.1]
- glnH (GUC22_13095): glutamine transport system substrate-binding protein [K10036]
- glnH (GUC22_18300): glutamine transport system substrate-binding protein [K10036]
- glnP (GUC22_13100): glutamine transport system permease protein [K10037]
- glnP (GUC22_18305): glutamine transport system permease protein [K10037]
- glnQ (GUC22_13105): glutamine transport system ATP-binding protein [K10038; EC 7.4.2.1]
- glnQ (GUC22_18310): glutamine transport system ATP-binding protein [K10038; EC 7.4.2.1]
- malE (GUC22_25430): maltose/maltodextrin transport system substrate-binding protein [K10108]
- malF (GUC22_25435): maltose/maltodextrin transport system permease protein [K10109]
- malG (GUC22_25440): maltose/maltodextrin transport system permease protein [K10110]
- ugpC (GUC22_20605): multiple sugar transport system ATP-binding protein [K10111; EC 7.5.2.-]
- malK (GUC22_25425): multiple sugar transport system ATP-binding protein [K10111; EC 7.5.2.-]
- ugpC (GUC22_10065): multiple sugar transport system ATP-binding protein [K10112; EC 7.5.2.-]
- GUC22_04470: ABC transporter permease subunit [K10193]
- ugpC (GUC22_04460): oligogalacturonide transport system ATP-binding protein [K10195]
- GUC22_19395: ABC transporter permease [K10440]
- GUC22_09645: substrate-binding domain-containing protein [K10537]
- araH (GUC22_09655): L-arabinose transport system permease protein [K10538]
- mglB (GUC22_07960): methyl-galactoside transport system substrate-binding protein [K10540]
- mglC (GUC22_07970): methyl-galactoside transport system permease protein [K10541]
- mglA (GUC22_07965): methyl-galactoside transport system ATP-binding protein [K10542; EC 7.5.2.11]
- xylF (GUC22_00950): D-xylose transport system substrate-binding protein [K10543]
- GUC22_00940: sugar ABC transporter permease [K10544]
- alsB (GUC22_25105): D-allose transport system substrate-binding protein [K10549]
- alsA (GUC22_25110): D-allose transport system ATP-binding protein [K10551; EC 7.5.2.8]
- lsrB (GUC22_03235): AI-2 transport system substrate-binding protein [K10555]
- GUC22_03230: autoinducer 2 import system permease LsrD [K10557]
- lsrA (GUC22_03220): AI-2 transport system ATP-binding protein [K10558]
- rhaS (GUC22_26580): rhamnose transport system substrate-binding protein [K10559]
- oppF (GUC22_10655): oligopeptide transport system ATP-binding protein [K10823]
- nikE (GUC22_01440): nickel transport system ATP-binding protein [K10824; EC 7.2.2.11]
- fhuC (GUC22_22110): ferric hydroxamate transport system ATP-binding protein [K10829; EC 7.2.2.16]
- tauB (GUC22_21220): taurine transport system ATP-binding protein [K10831; EC 7.6.2.7]
- potD (GUC22_16050): spermidine/putrescine transport system substrate-binding protein [K11069]
- potC (GUC22_16045): spermidine/putrescine transport system permease protein [K11070]
- potB (GUC22_16040): spermidine/putrescine transport system permease protein [K11071]
- potA (GUC22_16035): spermidine/putrescine transport system ATP-binding protein [K11072; EC 7.6.2.11]
- potI (GUC22_17770): putrescine transport system permease protein [K11074]
- potH (GUC22_17775): putrescine transport system permease protein [K11075]
- sitC (GUC22_05505): manganese/iron transport system permease protein [K11605]
- sitD (GUC22_05500): manganese/iron transport system permease protein [K11606]
- lptG (GUC22_23985): lipopolysaccharide export system permease protein [K11720]
- urtA (GUC22_12190): urea transport system substrate-binding protein [K11959]
- urtB (GUC22_12195): urea transport system permease protein [K11960]
- urtC (GUC22_12200): urea transport system permease protein [K11961]
- urtD (GUC22_12205): urea transport system ATP-binding protein [K11962]
- dppB (GUC22_01090): dipeptide transport system permease protein [K12369]
- dppC (GUC22_01095): dipeptide transport system permease protein [K12370]
- dppD (GUC22_01100): dipeptide transport system ATP-binding protein [K12371]
- dppF (GUC22_01105): dipeptide transport system ATP-binding protein [K12372]
- gsiB (GUC22_18175): glutathione transport system substrate-binding protein [K13889]
- gsiD (GUC22_18165): glutathione transport system permease protein [K13891]
- gsiA (GUC22_18180): glutathione transport system ATP-binding protein [K13892]
- yejB (GUC22_07830): microcin C transport system permease protein [K13894]
- yejF (GUC22_07820): microcin C transport system ATP-binding protein [K13896]
- ybtP (GUC22_13025): ATP-binding cassette, subfamily B, bacterial IrtA/YbtP [K14698; EC 7.-.-.-]
- ybtQ (GUC22_13030): ATP-binding cassette, subfamily B, bacterial IrtB/YbtQ [K14699; EC 7.-.-.-]
- tauA (GUC22_21225): taurine transport system substrate-binding protein [K15551]
- ssuB (GUC22_17375): aliphatic sulfonates ABC transporter ATP-binding protein [K15555; EC 7.6.2.14]
- ntrB (GUC22_10505): nitrate/nitrite transport system permease protein [K15577]
- oppB (GUC22_10640): oligopeptide transport system permease protein [K15581]
- oppC (GUC22_10645): oligopeptide transport system permease protein [K15582]
- oppD (GUC22_10650): oligopeptide transport system ATP-binding protein [K15583]
- nikA (GUC22_01460): nickel transport system substrate-binding protein [K15584]
- nikD (GUC22_01445): nickel transport system ATP-binding protein [K15587; EC 7.2.2.11]
- GUC22_13335: ABC transporter permease subunit [K15599]
- GUC22_20600: extracellular solute-binding protein [K15770]
- GUC22_20590: ABC transporter permease subunit [K15772]
- cydC (GUC22_17620): ATP-binding cassette, subfamily C, bacterial CydC [K16012]
- cydD (GUC22_17615): ATP-binding cassette, subfamily C, bacterial CydD [K16013]
- GUC22_03845: energy-coupling factor transporter transmembrane protein EcfT [K16785]
- GUC22_20705: SmdA family multidrug ABC transporter permease/ATP-binding protein [K18889]
- sapA (GUC22_15030): cationic peptide transport system substrate-binding protein [K19226]
- sapB (GUC22_15035): cationic peptide transport system permease protein [K19227]
- sapC (GUC22_15040): cationic peptide transport system permease protein [K19228]
- sapD (GUC22_15045): cationic peptide transport system ATP-binding protein [K19229]
- sapF (GUC22_15050): cationic peptide transport system ATP-binding protein [K19230]
- fecE (GUC22_15890): ferric citrate transport system ATP-binding protein [K23184; EC 7.2.2.18]
- fepB (GUC22_19545): ferric enterobactin transport system substrate-binding protein [K23185]
- fepD (GUC22_19555): iron-siderophore transport system permease protein [K23186]
- fepG (GUC22_19560): iron-siderophore transport system permease protein [K23187]
- fepC (GUC22_19565): iron-siderophore transport system ATP-binding protein [K23188; EC 7.2.2.17, 7.2.2.-]
- fhuD (GUC22_22105): ferric hydroxamate transport system substrate-binding protein [K23227]
- GUC22_24235: substrate-binding domain-containing protein [K23508]
